One subsystem of Geobacter metallireducens GS-15 (matthiaskoenig/cy3sbml), a genome-scale metabolic model of Geobacter metallireducens GS-15: 8 reactions.
The model file names no subsystems; reactions are grouped by the subsystem or pathway that their identifiers have in BiGG, VMH, KEGG or MetaCyc, so a group may be only a fragment of its pathway.

- L-Aspartate + ATP ⇌ 4-Phospho-L-aspartate + ADP in the cytosol. aspartate kinase (EC 2.7.2.4), no gene assigned.
- Phosphate + NADP+ + L-Aspartate 4-semialdehyde ⇌ H+ + NADPH + 4-Phospho-L-aspartate in the cytosol. aspartate-semialdehyde dehydrogenase (EC 1.2.1.11), no gene assigned.
- LL-2,6-Diaminoheptanedioate ⇌ meso-2,6-Diaminoheptanedioate in the cytosol. diaminopimelate epimerase (EC 5.1.1.7), no gene assigned.
- meso-2,6-Diaminoheptanedioate + H+ → CO2 + L-Lysine in the cytosol. diaminopimelate decarboxylase (EC 4.1.1.20), no gene assigned.
- L-Homoserine + NADP+ ⇌ NADPH + H+ + L-Aspartate 4-semialdehyde in the cytosol. homoserine dehydrogenase (NADPH) (EC 1.1.1.3), no gene assigned.
- Pyruvate + L-Aspartate 4-semialdehyde → 2 H2O + 2,3-Dihydrodipicolinate + H+ in the cytosol. dihydrodipicolinate synthase, no gene assigned.
- 2,3-Dihydrodipicolinate + NADPH + H+ → NADP+ + 2,3,4,5-Tetrahydrodipicolinate in the cytosol. dihydrodipicolinate reductase (NADPH) (EC 1.3.1.26), no gene assigned.
- H2O + O-Phospho-L-homoserine → L-Threonine + Phosphate in the cytosol. threonine synthase (EC 4.2.3.1), no gene assigned.

Subsystem: Threonine and Lysine Metabolism